Pentose phosphate pathway in Campylobacter coli 1891
Subsystem of AGORA2 Campylobacter coli 1891, a genome-scale metabolic model of Campylobacter coli 1891, version 2.01. It holds 10 reactions and 9 genes.

1. arabinose isomerase, EC 5.3.1.3
   D-Arabinose ⇌ D-ribulose  (cytosol)

2. D-ribulokinase (reversible), EC 2.7.1.16, 2.7.1.47
   ATP + D-ribulose ⇌ ADP + H+ + D-ribulose 5-phosphate(2-)  (cytosol)
   KEGG R01526; MetaNetX MNXR103432

3. Ribulose 5-Phosphate 3-Epimerase, EC 5.1.3.1
   D-ribulose 5-phosphate(2-) ⇌ D-xylulose 5-phosphate(2-)  (cytosol)
   Genes: WP_002804935.1 or CCO54_RS00475
   KEGG R01529; MetaNetX MNXR104083

4. D-xylulose-5-phosphate:thiamin diphosphate glycolaldehydetransferase
   H+ + Thiamine diphosphate + D-xylulose 5-phosphate(2-) ⇌ alpha,beta-Dihydroxyethyl-ThDP + Glyceraldehyde 3-phosphate  (cytosol)
   Genes: WP_002799805.1

5. Transaldolase, EC 2.2.1.2
   Glyceraldehyde 3-phosphate + Sedoheptulose 7-phosphate ⇌ D-Erythrose 4-phosphate + D-Fructose 6-phosphate  (cytosol)
   Genes: 887294.3.499_41.peg
   KEGG R01827; MetaNetX MNXR104715

6. Sedoheptulose 1,7-bisphosphate D-glyceraldehyde-3-phosphate-lyase, EC 4.1.2.13
   Sedoheptulose 1,7-bisphosphate ⇌ Dihydroxyacetone phosphate + D-Erythrose 4-phosphate  (cytosol)
   Genes: CCO54_RS05980
   MetaNetX MNXR2186

7. Transketolase, EC 2.2.1.1
   D-Erythrose 4-phosphate + D-xylulose 5-phosphate(2-) ⇌ D-Fructose 6-phosphate + Glyceraldehyde 3-phosphate  (cytosol)
   Genes: 887294.3.1295_42.peg
   KEGG R01830; MetaNetX MNXR104869

8. Transketolase, EC 2.2.1.1
   alpha-D-Ribose 5-phosphate + D-xylulose 5-phosphate(2-) ⇌ Glyceraldehyde 3-phosphate + Sedoheptulose 7-phosphate  (cytosol)
   Genes: 887294.3.1295_42.peg
   MetaNetX MNXR104868

9. Ribose-5-Phosphate Isomerase, EC 5.3.1.6
   alpha-D-Ribose 5-phosphate ⇌ D-ribulose 5-phosphate(2-)  (cytosol)
   Genes: 887294.3.924_40.peg
   MetaNetX MNXR104084

10. Phosphoribosylpyrophosphate Synthetase, EC 2.7.6.1
   ATP + alpha-D-Ribose 5-phosphate ⇌ AMP + H+ + 5-Phospho-alpha-D-ribose 1-diphosphate  (cytosol)
   Genes: FOC43_RS02890 [WP_002779602.1] or CCO54_RS01295
   MetaNetX MNXR103215

Genes: CCO54_RS05980, FOC43_RS02890, CCO54_RS01295, WP_002804935.1, CCO54_RS00475, 887294.3.924_40.peg, 887294.3.499_41.peg, WP_002799805.1, 887294.3.1295_42.peg